Rickettsia prowazekii str. Madrid E (ModelSEED/ProjectNotebooks): One carbon pool by folate
Organism: Rickettsia prowazekii str. Madrid E
7 reactions and 3 genes.
The model file names no subsystems; reactions are grouped by the subsystem or pathway that their identifiers have in BiGG, VMH, KEGG or MetaCyc, so a group may be only a fragment of its pathway.

reaction | equation | compartment | EC | gene rule | PMID
rxn00910: 5-methyltetrahydrofolate:NADP+ oxidoreductase | NADP + 5-Methyltetrahydrofolate ⇌ NADPH + 5-10-Methylenetetrahydrofolate + H+ | cytosol | 1.5.1.20 | GAP | -
rxn00907: 5,10-methylenetetrahydrofolate:NADP+ oxidoreductase | 5-10-Methylenetetrahydrofolate + NADP ⇌ NADPH + 5-10-Methenyltetrahydrofolate | cytosol | 1.5.1.5 | peg_495 | -
rxn01211: 5,10-Methenyltetrahydrofolate 5-hydrolase(decyclizing) | H2O + 5-10-Methenyltetrahydrofolate ⇌ 10-Formyltetrahydrofolate + H+ | cytosol | 3.5.4.9 | peg_495 | -
rxn00690: Formate:tetrahydrofolate ligase (ADP-forming) | Tetrahydrofolate + ATP + Formate ⇌ 10-Formyltetrahydrofolate + Phosphate + ADP | cytosol | 6.3.4.3 | GAP | -
rxn01653: 5-Formyltetrahydrofolate cyclo-ligase (ADP-forming) | 5-Formyltetrahydrofolate + ATP → Phosphate + ADP + 5-10-Methenyltetrahydrofolate | cytosol | 6.3.3.2 | peg_445 | -
rxn00686: 5,6,7,8-Tetrahydrofolate:NADP+ oxidoreductase | Tetrahydrofolate + NADP ⇌ Dihydrofolate + NADPH + H+ | cytosol | 1.5.1.3 | GAP | -
rxn01602: Dihydrofolate:NADP+ oxidoreductase | Dihydrofolate + NADP ⇌ NADPH + H+ + Folate | cytosol | 1.5.1.3 | GAP | -

Genes: GAP, peg_495, peg_445